Cardiolipin Biosynthesis CL(18:1(9Z)/22:6(4Z,7Z,10Z,13Z,16Z,19Z)/22:5(7Z,10Z,13Z,16Z,19Z)/22:5(4Z,7Z,10Z,13Z,16Z)) (SMP0079451, PW080467)

Organism: Bos taurus
Category: Metabolic
Propagated by homology from PW030130

Summary:
Cardiolipin (CL) is an important component of the inner mitochondrial membrane where it constitutes about 20% of the total lipid composition. It is essential for the optimal function of numerous enzymes that are involved in mitochondrial energy metabolism. (Wikipedia) Cardiolipin biosynthesis occurs mainly in the mitochondria, but there also exists an alternative synthesis route for CDP-diacylglycerol that takes place in the endoplasmic reticulum. This second route may supplement this pathway. All membrane-localized enzymes are coloured dark green in the image. First, dihydroxyacetone phosphate (or glycerone phosphate) from glycolysis is used by the cytosolic enzyme glycerol-3-phosphate dehydrogenase [NAD(+)] to synthesize sn-glycerol 3-phosphate. Second, the mitochondrial outer membrane enzyme glycerol-3-phosphate acyltransferase esterifies an acyl-group to the sn-1 position of sn-glycerol 3-phosphate to form 1-acyl-sn-glycerol 3-phosphate (lysophosphatidic acid or LPA). Third, the enzyme 1-acyl-sn-glycerol-3-phosphate acyltransferase converts LPA into phosphatidic acid (PA or 1,2-diacyl-sn-glycerol 3-phosphate) by esterifying an acyl-group to the sn-2 position of the glycerol backbone. PA is then transferred to the inner mitochondrial membrane to continue cardiolipin synthesis. Fourth, magnesium-dependent phosphatidate cytidylyltransferase catalyzes the conversion of PA into CDP-diacylglycerol. Fifth, CDP-diacylglycerol--glycerol-3-phosphate 3-phosphatidyltransferase synthesizes phosphatidylglycerophosphate (PGP). Sixth, phosphatidylglycerophosphatase and protein-tyrosine phosphatase dephosphorylates PGP to form phosphatidylglycerol (PG). Last, cardiolipin synthase catalyzes the synthesis of cardiolipin by transferring a phosphatidyl group from a second CDP-diacylglycerol to PG. It requires a divalent metal cation cofactor.

Proteins:
Glycerol-3-phosphate dehydrogenase [NAD(+)], cytoplasmic (GPD1, Q5EA88); Phosphatidate cytidylyltransferase 2 (CDS2, A0JNC1); Dihydroxyacetone phosphate acyltransferase (GNPAT, A4IF87); CDP-diacylglycerol--glycerol-3-phosphate 3-phosphatidyltransferase, mitochondrial (PGS1, Q2KJ28); CRLS1 protein (CRLS1, A5PJS7); Protein tyrosine phosphatase, mitochondrial 1 (PTPMT1, Q2NKZ7); 1-acyl-sn-glycerol-3-phosphate acyltransferase delta (AGPAT4, Q5E9R2)

Metabolites:
CDP-DG(18:1(9Z)/22:6(4Z,7Z,10Z,13Z,16Z,19Z)); CDP-DG(22:5(7Z,10Z,13Z,16Z,19Z)/22:5(4Z,7Z,10Z,13Z,16Z)); CL(18:1(9Z)/22:6(4Z,7Z,10Z,13Z,16Z,19Z)/22:5(7Z,10Z,13Z,16Z,19Z)/22:5(4Z,7Z,10Z,13Z,16Z)); Coenzyme A; Cytidine monophosphate; Cytidine triphosphate; Dihydroxyacetone phosphate; Docosahexaenoyl-CoA; Glycerol 3-phosphate; Hydrogen Ion; LPA(18:1(9Z)/0:0); NAD; NADH; Oleoyl-CoA; PA(18:1(9Z)/22:6(4Z,7Z,10Z,13Z,16Z,19Z)); PG(18:1(9Z)/22:6(4Z,7Z,10Z,13Z,16Z,19Z)); PGP(18:1(9Z)/22:6(4Z,7Z,10Z,13Z,16Z,19Z)); Phosphate; Pyrophosphate; Water

Reactions:
1. NADH + Dihydroxyacetone phosphate + Hydrogen Ion => NAD + Glycerol 3-phosphate; enzyme: Glycerol-3-phosphate dehydrogenase [NAD(+)], cytoplasmic (GPD1)
2. Oleoyl-CoA + Glycerol 3-phosphate => Coenzyme A + LPA(18:1(9Z)/0:0); enzyme: Dihydroxyacetone phosphate acyltransferase (GNPAT)
3. Docosahexaenoyl-CoA + LPA(18:1(9Z)/0:0) => Coenzyme A + PA(18:1(9Z)/22:6(4Z,7Z,10Z,13Z,16Z,19Z)); enzyme: 1-acyl-sn-glycerol-3-phosphate acyltransferase delta (AGPAT4)
4. Transport: PA(18:1(9Z)/22:6(4Z,7Z,10Z,13Z,16Z,19Z)) [Mitochondrial Outer Membrane] => PA(18:1(9Z)/22:6(4Z,7Z,10Z,13Z,16Z,19Z)) [Mitochondrial Inner Membrane]
5. Cytidine triphosphate + PA(18:1(9Z)/22:6(4Z,7Z,10Z,13Z,16Z,19Z)) => CDP-DG(18:1(9Z)/22:6(4Z,7Z,10Z,13Z,16Z,19Z)) + Pyrophosphate; enzyme: Phosphatidate cytidylyltransferase 2 (CDS2); EC 2.7.7.41
6. CDP-DG(18:1(9Z)/22:6(4Z,7Z,10Z,13Z,16Z,19Z)) + Glycerol 3-phosphate => Cytidine monophosphate + PGP(18:1(9Z)/22:6(4Z,7Z,10Z,13Z,16Z,19Z)); enzyme: CDP-diacylglycerol--glycerol-3-phosphate 3-phosphatidyltransferase, mitochondrial (PGS1); EC 2.7.8.5
7. Water + PGP(18:1(9Z)/22:6(4Z,7Z,10Z,13Z,16Z,19Z)) => PG(18:1(9Z)/22:6(4Z,7Z,10Z,13Z,16Z,19Z)) + Phosphate; enzyme: Protein tyrosine phosphatase, mitochondrial 1 (PTPMT1)
8. PG(18:1(9Z)/22:6(4Z,7Z,10Z,13Z,16Z,19Z)) + CDP-DG(22:5(7Z,10Z,13Z,16Z,19Z)/22:5(4Z,7Z,10Z,13Z,16Z)) => CL(18:1(9Z)/22:6(4Z,7Z,10Z,13Z,16Z,19Z)/22:5(7Z,10Z,13Z,16Z,19Z)/22:5(4Z,7Z,10Z,13Z,16Z)) + Cytidine monophosphate; enzyme: CRLS1 protein (CRLS1)

Linked pathways:
Glycolysis via Dihydroxyacetone phosphate

References:
PMID 22409430